Metabolic pathways - Lactococcus petauri (part 2 of 4)
KEGG pathway lpet01100
Organism: Lactococcus petauri (Prokaryotes > Bacteria > Bacilli > Lactococcus)
The steps and any description are KEGG's general ones. This genome's genes are matched to them by orthology.
Only part of this genome's gene assignments is listed here.

Fatty acid biosynthesis, initiation (module M00082, complete in this genome):
2) Malonyl-CoA <=> Malonyl-[acyl-carrier protein]. Malonyl-CoA + Acyl-carrier protein <=> CoA + Malonyl-[acyl-carrier protein] (R01626, EC 2.3.1.39). Catalysed by [acyl-carrier-protein] S-malonyltransferase: fabD (lgb_00521).
3) From the substrate of step 1: Acetyl-CoA <=> Acetyl-[acyl-carrier protein]. Reaction R01624.
4) Acetyl-[acyl-carrier protein] + Malonyl-[acyl-carrier protein] <=> Acetoacetyl-[acp]. Reaction R04355 (fabF), as in step 1 of module M00083.
* Alternative to steps 3-4: Acetyl-CoA + Malonyl-[acyl-carrier protein] <=> Acetoacetyl-[acp]. Acetyl-CoA + Malonyl-[acyl-carrier protein] <=> Acetoacetyl-[acp] + CoA + CO2 (R10707, EC 2.3.1.180). Catalysed by 3-oxoacyl-[acyl-carrier-protein] synthase III: fabH (lgb_00519).

Pyruvate oxidation, pyruvate => acetyl-CoA (module M00307, complete in this genome):
1) Pyruvate + Thiamin diphosphate => 2-(alpha-Hydroxyethyl)thiamine diphosphate. Pyruvate + Thiamin diphosphate <=> 2-(alpha-Hydroxyethyl)thiamine diphosphate + CO2 (R00014, EC 1.2.4.1, 2.2.1.6). Catalysed by pyruvate dehydrogenase E1 component subunit alpha: pdhA (lgb_00029); pyruvate dehydrogenase E1 component subunit beta: pdhB (lgb_00028); acetolactate synthase I/II/III large subunit: alsS (lgb_01091).
2) 2-(alpha-Hydroxyethyl)thiamine diphosphate + Enzyme N6-(lipoyl)lysine <=> [Dihydrolipoyllysine-residue acetyltransferase] S-acetyldihydrolipoyllysine + Thiamin diphosphate (R03270, EC 1.2.4.1). Catalysed by pyruvate dehydrogenase E1 component subunit alpha: pdhA; pyruvate dehydrogenase E1 component subunit beta: pdhB.
3) [Dihydrolipoyllysine-residue acetyltransferase] S-acetyldihydrolipoyllysine => Acetyl-CoA + Enzyme N6-(dihydrolipoyl)lysine. Acetyl-CoA + Enzyme N6-(dihydrolipoyl)lysine <=> CoA + [Dihydrolipoyllysine-residue acetyltransferase] S-acetyldihydrolipoyllysine (R02569, EC 2.3.1.12). Catalysed by pyruvate dehydrogenase E2 component (dihydrolipoyllysine-residue acetyltransferase): pdhC (lgb_00027).
* Alternative to steps 1-3: Pyruvate <=> Acetyl-CoA. Pyruvate + CoA + NAD+ <=> Acetyl-CoA + CO2 + NADH + H+ (R00209, EC 1.2.1.104). Catalysed by pyruvate dehydrogenase E1 component subunit alpha: pdhA; pyruvate dehydrogenase E1 component subunit beta: pdhB; dihydrolipoyl dehydrogenase: pdhD (lgb_00026); pyruvate dehydrogenase E2 component (dihydrolipoyllysine-residue acetyltransferase): pdhC. Alternatively: 2 Reduced ferredoxin + Acetyl-CoA + CO2 + 2 H+ <=> 2 Oxidized ferredoxin + Pyruvate + CoA (R01196, EC 1.2.7.1). Catalysed by pyruvate-ferredoxin/flavodoxin oxidoreductase: lgb_00309. Alternatively: Pyruvate + CoA + Oxidized flavodoxin <=> Acetyl-CoA + CO2 + Reduced flavodoxin (R10866, EC 1.2.8.1). Catalysed by pyruvate-ferredoxin/flavodoxin oxidoreductase: lgb_00309.
4) Enzyme N6-(dihydrolipoyl)lysine <=> Enzyme N6-(lipoyl)lysine. Enzyme N6-(dihydrolipoyl)lysine + NAD+ <=> Enzyme N6-(lipoyl)lysine + NADH + H+ (R07618, EC 1.8.1.4). Catalysed by dihydrolipoyl dehydrogenase: pdhD.

dTDP-L-Rha biosynthesis, Glc-1P => dTDP-L-Rha (module M00793, complete in this genome):
1) D-Glucose 1-phosphate <=> dTDP-glucose. dTTP + D-Glucose 1-phosphate <=> Diphosphate + dTDP-glucose (R02328, EC 2.7.7.24). Catalysed by glucose-1-phosphate thymidylyltransferase: rfbA (lgb_00118).
2) dTDP-glucose <=> dTDP-4-oxo-6-deoxy-D-glucose. dTDP-glucose <=> dTDP-4-oxo-6-deoxy-D-glucose + H2O (R06513, EC 4.2.1.46). Catalysed by dTDP-glucose 4,6-dehydratase: rmlB (lgb_00121).
3) dTDP-4-oxo-6-deoxy-D-glucose <=> dTDP-4-dehydro-beta-L-rhamnose (R06514, EC 5.1.3.13). Catalysed by dTDP-4-dehydrorhamnose 3,5-epimerase: rfbC (lgb_00119).
4) dTDP-4-dehydro-beta-L-rhamnose <=> dTDP-L-rhamnose. dTDP-L-rhamnose + NADP+ <=> dTDP-4-dehydro-beta-L-rhamnose + NADPH + H+ (R02777, EC 1.1.1.133). Catalysed by dTDP-4-dehydrorhamnose reductase: rmlD_1 (lgb_00122), rmlD_2 (lgb_00174).

Glycogen biosynthesis, glucose-1P => glycogen/starch (module M00854, complete in this genome):
1) D-Glucose 1-phosphate <=> UDP-glucose. UTP + D-Glucose 1-phosphate <=> Diphosphate + UDP-glucose (R00289, EC 2.7.7.9). Catalysed by UTP--glucose-1-phosphate uridylyltransferase: gtaB (lgb_00635).
2) UDP-glucose <=> Amylose. Reaction R00292.
3) From the substrate of step 1: D-Glucose 1-phosphate <=> ADP-glucose. ATP + D-Glucose 1-phosphate <=> Diphosphate + ADP-glucose (R00948, EC 2.7.7.27). Catalysed by glucose-1-phosphate adenylyltransferase: glgD (lgb_01437), glgC (lgb_01438).
4) ADP-glucose <=> Amylose. ADP-glucose + Amylose <=> ADP + Amylose (R02421, EC 2.4.1.21). Catalysed by starch synthase: glgA (lgb_01436).
5) Amylose <=> Starch (R02110, EC 2.4.1.18). Catalysed by 1,4-alpha-glucan branching enzyme: glgB (lgb_01899).

Thiamine salvage pathway, HMP/HET => TMP (module M00899, complete in this genome):
1) 5-(2-Hydroxyethyl)-4-methylthiazole <=> 4-Methyl-5-(2-phosphooxyethyl)thiazole. ATP + 5-(2-Hydroxyethyl)-4-methylthiazole <=> ADP + 4-Methyl-5-(2-phosphooxyethyl)thiazole (R04448, EC 2.7.1.50). Catalysed by hydroxyethylthiazole kinase: thiM (lgb_01015).
2) New starting compound: 4-Amino-5-hydroxymethyl-2-methylpyrimidine <=> 4-Amino-2-methyl-5-(phosphooxymethyl)pyrimidine. ATP + 4-Amino-5-hydroxymethyl-2-methylpyrimidine <=> ADP + 4-Amino-2-methyl-5-(phosphooxymethyl)pyrimidine (R03471, EC 2.7.1.49). Catalysed by hydroxymethylpyrimidine/phosphomethylpyrimidine kinase: thiD (lgb_01016).
3) 4-Amino-2-methyl-5-(phosphooxymethyl)pyrimidine <=> 4-Amino-5-hydroxymethyl-2-methylpyrimidine diphosphate. ATP + 4-Amino-2-methyl-5-(phosphooxymethyl)pyrimidine <=> ADP + 4-Amino-5-hydroxymethyl-2-methylpyrimidine diphosphate (R04509, EC 2.7.4.7). Catalysed by hydroxymethylpyrimidine/phosphomethylpyrimidine kinase: thiD.
4) 4-Amino-5-hydroxymethyl-2-methylpyrimidine diphosphate + 4-Methyl-5-(2-phosphooxyethyl)thiazole <=> Thiamin monophosphate. 4-Amino-5-hydroxymethyl-2-methylpyrimidine diphosphate + 4-Methyl-5-(2-phosphooxyethyl)thiazole <=> Diphosphate + Thiamin monophosphate (R03223, EC 2.5.1.3). Catalysed by thiamine-phosphate pyrophosphorylase: thiE (lgb_01017).

C10-C20 isoprenoid biosynthesis, bacteria (module M00364, complete in this genome):
1) Dimethylallyl diphosphate + Isopentenyl diphosphate <=> Geranyl diphosphate. Dimethylallyl diphosphate + Isopentenyl diphosphate <=> Diphosphate + Geranyl diphosphate (R01658, EC 2.5.1.1). Catalysed by geranylgeranyl diphosphate synthase, type II: lgb_00579.
2) Geranyl diphosphate + Isopentenyl diphosphate <=> trans,trans-Farnesyl diphosphate. Geranyl diphosphate + Isopentenyl diphosphate <=> Diphosphate + trans,trans-Farnesyl diphosphate (R02003, EC 2.5.1.10). Catalysed by geranylgeranyl diphosphate synthase, type II: lgb_00579.
3) trans,trans-Farnesyl diphosphate + Isopentenyl diphosphate <=> Geranylgeranyl diphosphate. trans,trans-Farnesyl diphosphate + Isopentenyl diphosphate <=> Diphosphate + Geranylgeranyl diphosphate (R02061, EC 2.5.1.29). Catalysed by geranylgeranyl diphosphate synthase, type II: lgb_00579.

Proline biosynthesis, glutamate => proline (module M00015, complete in this genome):
1) L-Glutamate <=> L-Glutamyl 5-phosphate. ATP + L-Glutamate <=> ADP + L-Glutamyl 5-phosphate (R00239, EC 2.7.2.11). Catalysed by glutamate 5-kinase: proB (lgb_01023).
2) L-Glutamyl 5-phosphate <=> L-Glutamate 5-semialdehyde. L-Glutamate 5-semialdehyde + Orthophosphate + NADP+ <=> L-Glutamyl 5-phosphate + NADPH + H+ (R03313, EC 1.2.1.41). Catalysed by glutamate-5-semialdehyde dehydrogenase: proA (lgb_01024).
3) L-Glutamate 5-semialdehyde <=> (S)-1-Pyrroline-5-carboxylate. L-Glutamate 5-semialdehyde <=> (S)-1-Pyrroline-5-carboxylate + H2O (R03314). Non-enzymatic.
4) (S)-1-Pyrroline-5-carboxylate <=> L-Proline. L-Proline + NADP+ <=> (S)-1-Pyrroline-5-carboxylate + NADPH + H+ (R01251, EC 1.5.1.2). Catalysed by pyrroline-5-carboxylate reductase: proC (lgb_01697).

Cysteine biosynthesis, serine => cysteine (module M00021, complete in this genome):
1) L-Serine <=> O-Acetyl-L-serine. L-Serine + Acetyl-CoA <=> O-Acetyl-L-serine + CoA (R00586, EC 2.3.1.30). Catalysed by serine O-acetyltransferase: cysE (lgb_01670).
2) O-Acetyl-L-serine + Hydrogen sulfide <=> L-Cysteine. O-Acetyl-L-serine + Hydrogen sulfide <=> L-Cysteine + Acetate (R00897, EC 2.5.1.47). Catalysed by cysteine synthase: cysK (lgb_00335).

Phosphate acetyltransferase-acetate kinase pathway, acetyl-CoA => acetate (module M00579, complete in this genome):
1) Acetyl-CoA <=> Acetyl phosphate. Acetyl-CoA + Orthophosphate <=> CoA + Acetyl phosphate (R00230, EC 2.3.1.8). Catalysed by phosphate acetyltransferase: pta (lgb_01327).
2) Acetyl phosphate <=> Acetate. ATP + Acetate <=> ADP + Acetyl phosphate (R00315, EC 2.7.2.1). Catalysed by acetate kinase: ackA_1 (lgb_01793), ackA_2 (lgb_01794).

Pentose phosphate pathway (Pentose phosphate cycle) (module M00004, partly present):
1) beta-D-Glucose 6-phosphate <=> D-Glucono-1,5-lactone 6-phosphate. Reaction R02736 (zwf), as in step 1 of module M00006. Alternatively: Reaction R10907 (zwf), as in step 1 of module M00006.
2) D-Glucono-1,5-lactone 6-phosphate <=> 6-Phospho-D-gluconate. Reaction R02035 (pgl), as in step 2 of module M00006.
3) 6-Phospho-D-gluconate <=> D-Ribulose 5-phosphate. Reaction R01528 (lgb_00547, lgb_01286, gnd), as in step 3 of module M00006. Alternatively: Reaction R10221 (lgb_00547, lgb_01286, gnd), as in step 3 of module M00006.
4) D-Ribulose 5-phosphate <=> D-Xylulose 5-phosphate (R01529, EC 5.1.3.1). Catalysed by ribulose-phosphate 3-epimerase: rpe (lgb_01734).
5) From the product of step 3: D-Ribulose 5-phosphate <=> D-Ribose 5-phosphate. D-Ribose 5-phosphate <=> D-Ribulose 5-phosphate (R01056, EC 5.3.1.6). Catalysed by ribose 5-phosphate isomerase A: rpiA (lgb_01976).
6) D-Ribose 5-phosphate + D-Xylulose 5-phosphate <=> Sedoheptulose 7-phosphate + D-Glyceraldehyde 3-phosphate. Sedoheptulose 7-phosphate + D-Glyceraldehyde 3-phosphate <=> D-Ribose 5-phosphate + D-Xylulose 5-phosphate (R01641, EC 2.2.1.1). Catalysed by transketolase: tkt (lgb_01368).
7) Sedoheptulose 7-phosphate + D-Glyceraldehyde 3-phosphate <=> D-Erythrose 4-phosphate + D-Fructose 6-phosphate. Reaction R08575.
8) D-Erythrose 4-phosphate + D-Xylulose 5-phosphate <=> D-Fructose 6-phosphate + D-Glyceraldehyde 3-phosphate. D-Fructose 6-phosphate + D-Glyceraldehyde 3-phosphate <=> D-Erythrose 4-phosphate + D-Xylulose 5-phosphate (R01067, EC 2.2.1.1). Catalysed by transketolase: tkt.
9) D-Fructose 6-phosphate <=> alpha-D-Glucose 6-phosphate. Reaction R13199 (pgi), as in step 2 of module M00001.
10) alpha-D-Glucose 6-phosphate <=> beta-D-Glucose 6-phosphate (R02739, EC 5.3.1.9). Catalysed by glucose-6-phosphate isomerase: pgi.

Reductive pentose phosphate cycle (Calvin cycle) (module M00165, partly present):
1) CO2 + D-Ribulose 1,5-bisphosphate <=> 3-Phospho-D-glycerate. Reaction R00024.
2) 3-Phospho-D-glycerate <=> 3-Phospho-D-glyceroyl phosphate. Reaction R01512 (pgk), as in step 7 of module M00001.
3) 3-Phospho-D-glyceroyl phosphate <=> D-Glyceraldehyde 3-phosphate. Reaction R01061 (gap), as in step 6 of module M00001.
4) D-Glyceraldehyde 3-phosphate <=> Glycerone phosphate. Reaction R01015 (tpiA), as in step 5 of module M00001.
5) D-Glyceraldehyde 3-phosphate + Glycerone phosphate <=> D-Fructose 1,6-bisphosphate. Reaction R01068 (fba_2), as in step 4 of module M00001.
6) D-Fructose 1,6-bisphosphate <=> D-Fructose 6-phosphate. D-Fructose 1,6-bisphosphate + H2O <=> D-Fructose 6-phosphate + Orthophosphate (R00762, EC 3.1.3.11). Catalysed by fructose-1,6-bisphosphatase III: fbp (lgb_01458).
7) D-Fructose 6-phosphate + D-Glyceraldehyde 3-phosphate <=> D-Erythrose 4-phosphate + D-Xylulose 5-phosphate. Reaction R01067 (tkt), as in step 8 of module M00004.
8) D-Erythrose 4-phosphate + Glycerone phosphate <=> Sedoheptulose 1,7-bisphosphate. Sedoheptulose 1,7-bisphosphate <=> Glycerone phosphate + D-Erythrose 4-phosphate (R01829, EC 4.1.2.13). Catalysed by fructose-bisphosphate aldolase, class II: fba_2.
9) From the product of step 7: D-Erythrose 4-phosphate + D-Fructose 6-phosphate <=> Sedoheptulose 7-phosphate + D-Glyceraldehyde 3-phosphate. Reaction R08575.
10) From the product of step 8: Sedoheptulose 1,7-bisphosphate <=> Sedoheptulose 7-phosphate. Reaction R01845.
11) Sedoheptulose 7-phosphate + D-Glyceraldehyde 3-phosphate <=> D-Ribose 5-phosphate + D-Xylulose 5-phosphate. Reaction R01641 (tkt), as in step 6 of module M00004.
12) D-Ribose 5-phosphate <=> D-Ribulose 5-phosphate. Reaction R01056 (rpiA), as in step 5 of module M00004.
13) From the product of step 11: D-Xylulose 5-phosphate <=> D-Ribulose 5-phosphate. Reaction R01529 (rpe), as in step 4 of module M00004.
14) D-Ribulose 5-phosphate <=> D-Ribulose 1,5-bisphosphate. Reaction R01523.

Lysine biosynthesis, acetyl-DAP pathway, aspartate => lysine (module M00525, partly present):
1) L-Aspartate <=> 4-Phospho-L-aspartate. ATP + L-Aspartate <=> ADP + 4-Phospho-L-aspartate (R00480, EC 2.7.2.4). Catalysed by aspartate kinase: yclM (lgb_01590).
2) 4-Phospho-L-aspartate <=> L-Aspartate 4-semialdehyde. L-Aspartate 4-semialdehyde + Orthophosphate + NADP+ <=> 4-Phospho-L-aspartate + NADPH + H+ (R02291, EC 1.2.1.11). Catalysed by aspartate-semialdehyde dehydrogenase: asd (lgb_01591).
3) L-Aspartate 4-semialdehyde <=> (2S,4S)-4-Hydroxy-2,3,4,5-tetrahydrodipicolinate. L-Aspartate 4-semialdehyde + Pyruvate <=> (2S,4S)-4-Hydroxy-2,3,4,5-tetrahydrodipicolinate + H2O (R10147, EC 4.3.3.7). Catalysed by 4-hydroxy-tetrahydrodipicolinate synthase: dapA (lgb_01594).
4) (2S,4S)-4-Hydroxy-2,3,4,5-tetrahydrodipicolinate <=> 2,3,4,5-Tetrahydrodipicolinate. 2,3,4,5-Tetrahydrodipicolinate + NAD+ + H2O <=> (2S,4S)-4-Hydroxy-2,3,4,5-tetrahydrodipicolinate + NADH + H+ (R04198, EC 1.17.1.8). Catalysed by 4-hydroxy-tetrahydrodipicolinate reductase: dapB (lgb_01593). Alternatively: 2,3,4,5-Tetrahydrodipicolinate + NADP+ + H2O <=> (2S,4S)-4-Hydroxy-2,3,4,5-tetrahydrodipicolinate + NADPH + H+ (R04199, EC 1.17.1.8). Catalysed by 4-hydroxy-tetrahydrodipicolinate reductase: dapB.
5) 2,3,4,5-Tetrahydrodipicolinate <=> N-Acetyl-L-2-amino-6-oxopimelate. Reaction R04364.
6) N-Acetyl-L-2-amino-6-oxopimelate <=> N6-Acetyl-LL-2,6-diaminoheptanedioate. N6-Acetyl-LL-2,6-diaminoheptanedioate + 2-Oxoglutarate <=> N-Acetyl-L-2-amino-6-oxopimelate + L-Glutamate (R04467, EC 2.6.1.-). Catalysed by aminotransferase: dapX (lgb_01596).
7) N6-Acetyl-LL-2,6-diaminoheptanedioate <=> LL-2,6-Diaminoheptanedioate. N6-Acetyl-LL-2,6-diaminoheptanedioate + H2O <=> Acetate + LL-2,6-Diaminoheptanedioate (R02733, EC 3.5.1.47). Catalysed by N-acetyldiaminopimelate deacetylase: lgb_01589.
8) LL-2,6-Diaminoheptanedioate <=> meso-2,6-Diaminoheptanedioate. Reaction R02735.
9) meso-2,6-Diaminoheptanedioate <=> L-Lysine. meso-2,6-Diaminoheptanedioate <=> L-Lysine + CO2 (R00451, EC 4.1.1.20). Catalysed by diaminopimelate decarboxylase: lysA (lgb_01595).

Lysine biosynthesis, succinyl-DAP pathway, aspartate => lysine (module M00016, partly present):
1) L-Aspartate <=> 4-Phospho-L-aspartate. Reaction R00480 (yclM), as in step 1 of module M00525.
2) 4-Phospho-L-aspartate <=> L-Aspartate 4-semialdehyde. Reaction R02291 (asd), as in step 2 of module M00525.
3) L-Aspartate 4-semialdehyde <=> (2S,4S)-4-Hydroxy-2,3,4,5-tetrahydrodipicolinate. Reaction R10147 (dapA), as in step 3 of module M00525.
4) (2S,4S)-4-Hydroxy-2,3,4,5-tetrahydrodipicolinate <=> 2,3,4,5-Tetrahydrodipicolinate. Reaction R04198 (dapB), as in step 4 of module M00525. Alternatively: Reaction R04199 (dapB), as in step 4 of module M00525.
5) 2,3,4,5-Tetrahydrodipicolinate <=> N-Succinyl-2-L-amino-6-oxoheptanedioate. Succinyl-CoA + 2,3,4,5-Tetrahydrodipicolinate + H2O <=> CoA + N-Succinyl-2-L-amino-6-oxoheptanedioate (R04365, EC 2.3.1.117). Catalysed by 2,3,4,5-tetrahydropyridine-2,6-dicarboxylate N-succinyltransferase: dapH (lgb_01592).
6) N-Succinyl-2-L-amino-6-oxoheptanedioate <=> N-Succinyl-LL-2,6-diaminoheptanedioate. Reaction R04475.
7) N-Succinyl-LL-2,6-diaminoheptanedioate <=> LL-2,6-Diaminoheptanedioate. N-Succinyl-LL-2,6-diaminoheptanedioate + H2O <=> Succinate + LL-2,6-Diaminoheptanedioate (R02734, EC 3.5.1.18). Catalysed by succinyl-diaminopimelate desuccinylase: dapE_1 (lgb_00911), dapE_2 (lgb_01150), lgb_01226.
8) LL-2,6-Diaminoheptanedioate <=> meso-2,6-Diaminoheptanedioate. Reaction R02735.
9) meso-2,6-Diaminoheptanedioate <=> L-Lysine. Reaction R00451 (lysA), as in step 9 of module M00525.

Pimeloyl-ACP biosynthesis, BioC-BioH pathway, malonyl-ACP => pimeloyl-ACP (module M00572, partly present):
1) Malonyl-[acyl-carrier protein] <=> Malonyl-[acp] methyl ester. Reaction R09543.
2) Malonyl-[acp] methyl ester <=> 3-Ketoglutaryl-[acp] methyl ester. Malonyl-[acp] methyl ester + Malonyl-[acyl-carrier protein] <=> 3-Ketoglutaryl-[acp] methyl ester + CO2 + Acyl-carrier protein (R10115, EC 2.3.1.179). Catalysed by 3-oxoacyl-[acyl-carrier-protein] synthase II: fabF.
3) 3-Ketoglutaryl-[acp] methyl ester <=> 3-Hydroxyglutaryl-[acp] methyl ester. 3-Ketoglutaryl-[acp] methyl ester + NADPH + H+ <=> 3-Hydroxyglutaryl-[acp] methyl ester + NADP+ (R10116, EC 1.1.1.100). Catalysed by 3-oxoacyl-[acyl-carrier protein] reductase: fabG_1, bacC, fabG_2.
4) 3-Hydroxyglutaryl-[acp] methyl ester <=> Enoylglutaryl-[acp] methyl ester. 3-Hydroxyglutaryl-[acp] methyl ester <=> Enoylglutaryl-[acp] methyl ester + H2O (R10117, EC 4.2.1.59). Catalysed by 3-hydroxyacyl-[acyl-carrier-protein] dehydratase: fabZ_1, fabZ_2.
5) Enoylglutaryl-[acp] methyl ester <=> Glutaryl-[acp] methyl ester. Enoylglutaryl-[acp] methyl ester + NADPH + H+ <=> Glutaryl-[acp] methyl ester + NADP+ (R10118, EC 1.3.1.10). Catalysed by enoyl-[acyl-carrier protein] reductase I: fabI.
6) Glutaryl-[acp] methyl ester <=> 3-Ketopimeloyl-[acp] methyl ester. Glutaryl-[acp] methyl ester + Malonyl-[acyl-carrier protein] <=> 3-Ketopimeloyl-[acp] methyl ester + CO2 + Acyl-carrier protein (R10119, EC 2.3.1.179). Catalysed by 3-oxoacyl-[acyl-carrier-protein] synthase II: fabF.
7) 3-Ketopimeloyl-[acp] methyl ester <=> 3-Hydroxypimeloyl-[acp] methyl ester. 3-Ketopimeloyl-[acp] methyl ester + NADPH + H+ <=> 3-Hydroxypimeloyl-[acp] methyl ester + NADP+ (R10120, EC 1.1.1.100). Catalysed by 3-oxoacyl-[acyl-carrier protein] reductase: fabG_1, bacC, fabG_2.
8) 3-Hydroxypimeloyl-[acp] methyl ester <=> Enoylpimeloyl-[acp] methyl ester. 3-Hydroxypimeloyl-[acp] methyl ester <=> Enoylpimeloyl-[acp] methyl ester + H2O (R10121, EC 4.2.1.59). Catalysed by 3-hydroxyacyl-[acyl-carrier-protein] dehydratase: fabZ_1, fabZ_2.
9) Enoylpimeloyl-[acp] methyl ester <=> Pimeloyl-[acyl-carrier protein] methyl ester. Enoylpimeloyl-[acp] methyl ester + NADPH + H+ <=> Pimeloyl-[acyl-carrier protein] methyl ester + NADP+ (R10122, EC 1.3.1.10). Catalysed by enoyl-[acyl-carrier protein] reductase I: fabI.
10) Pimeloyl-[acyl-carrier protein] methyl ester <=> Pimeloyl-[acyl-carrier protein]. Reaction R09725.

De novo pyrimidine biosynthesis, glutamine (+ PRPP) => UMP (module M00051, partly present):
1) L-Glutamine <=> Carbamoyl phosphate. 2 ATP + L-Glutamine + HCO3- + H2O <=> 2 ADP + Orthophosphate + L-Glutamate + Carbamoyl phosphate (R00575, EC 6.3.5.5). Catalysed by carbamoyl-phosphate synthase large subunit: carB (lgb_00623); carbamoyl-phosphate synthase small subunit: carA (lgb_01279).
2) Carbamoyl phosphate <=> N-Carbamoyl-L-aspartate. Carbamoyl phosphate + L-Aspartate <=> Orthophosphate + N-Carbamoyl-L-aspartate (R01397, EC 2.1.3.2). Catalysed by aspartate carbamoyltransferase catalytic subunit: pyrB (lgb_01280).
3) N-Carbamoyl-L-aspartate <=> (S)-Dihydroorotate. (S)-Dihydroorotate + H2O <=> N-Carbamoyl-L-aspartate (R01993, EC 3.5.2.3). Catalysed by dihydroorotase: pyrC (lgb_00929).
4) (S)-Dihydroorotate <=> Orotate. (S)-Dihydroorotate + Fumarate <=> Orotate + Succinate (R01867, EC 1.3.98.1). Catalysed by dihydroorotate dehydrogenase (fumarate): pyrDA (lgb_01514). Alternatively: (S)-Dihydroorotate + NAD+ <=> Orotate + H+ + NADH (R01869, EC 1.3.1.14). Catalysed by dihydroorotate dehydrogenase electron transfer subunit: pyrK (lgb_00628); dihydroorotate dehydrogenase (NAD+) catalytic subunit: pyrDB (lgb_00629).
5) Orotate + 5-Phospho-alpha-D-ribose 1-diphosphate <=> Orotidine 5'-phosphate. Orotidine 5'-phosphate + Diphosphate <=> Orotate + 5-Phospho-alpha-D-ribose 1-diphosphate (R01870, EC 2.4.2.10). Catalysed by orotate phosphoribosyltransferase: pyrE (lgb_00928).
6) Orotidine 5'-phosphate <=> UMP. Orotidine 5'-phosphate <=> UMP + CO2 (R00965, EC 4.1.1.23). Catalysed by orotidine-5'-phosphate decarboxylase: pyrF (lgb_00630).

Shikimate pathway, phosphoenolpyruvate + erythrose-4P => chorismate (module M00022, partly present):
1) Phosphoenolpyruvate + D-Erythrose 4-phosphate <=> 2-Dehydro-3-deoxy-D-arabino-heptonate 7-phosphate. Phosphoenolpyruvate + D-Erythrose 4-phosphate + H2O <=> 2-Dehydro-3-deoxy-D-arabino-heptonate 7-phosphate + Orthophosphate (R01826, EC 2.5.1.54). Catalysed by 3-deoxy-7-phosphoheptulonate synthase: aroF (lgb_00075).
2) 2-Dehydro-3-deoxy-D-arabino-heptonate 7-phosphate <=> 3-Dehydroquinate. 2-Dehydro-3-deoxy-D-arabino-heptonate 7-phosphate <=> 3-Dehydroquinate + Orthophosphate (R03083, EC 4.2.3.4). Catalysed by 3-dehydroquinate synthase: aroB (lgb_00448).
3) 3-Dehydroquinate <=> 3-Dehydroshikimate. 3-Dehydroquinate <=> 3-Dehydroshikimate + H2O (R03084, EC 4.2.1.10). Catalysed by 3-dehydroquinate dehydratase I: aroD (lgb_00556).
4) 3-Dehydroshikimate <=> Shikimate. Reaction R02413.
5) Shikimate <=> Shikimate 3-phosphate. ATP + Shikimate <=> ADP + Shikimate 3-phosphate (R02412, EC 2.7.1.71). Catalysed by shikimate kinase: aroK (lgb_00461).
6) Shikimate 3-phosphate <=> 5-O-(1-Carboxyvinyl)-3-phosphoshikimate. Phosphoenolpyruvate + Shikimate 3-phosphate <=> Orthophosphate + 5-O-(1-Carboxyvinyl)-3-phosphoshikimate (R03460, EC 2.5.1.19). Catalysed by 3-phosphoshikimate 1-carboxyvinyltransferase: aroA (lgb_00460).
7) 5-O-(1-Carboxyvinyl)-3-phosphoshikimate <=> Chorismate. 5-O-(1-Carboxyvinyl)-3-phosphoshikimate <=> Chorismate + Orthophosphate (R01714, EC 4.2.3.5). Catalysed by chorismate synthase: aroC (lgb_00452).

C5 isoprenoid biosynthesis, mevalonate pathway (module M00095, partly present):
1) Acetyl-CoA <=> Acetoacetyl-CoA. 2 Acetyl-CoA <=> CoA + Acetoacetyl-CoA (R00238, EC 2.3.1.9). Catalysed by acetyl-CoA C-acetyltransferase: thlA (lgb_01252).
2) Acetoacetyl-CoA + Acetyl-CoA <=> (S)-3-Hydroxy-3-methylglutaryl-CoA. (S)-3-Hydroxy-3-methylglutaryl-CoA + CoA <=> Acetyl-CoA + H2O + Acetoacetyl-CoA (R01978, EC 2.3.3.10). Catalysed by hydroxymethylglutaryl-CoA synthase: mvaS (lgb_01253).
3) (S)-3-Hydroxy-3-methylglutaryl-CoA <=> (R)-Mevalonate. Reaction R02082.
4) (R)-Mevalonate <=> (R)-5-Phosphomevalonate. ATP + (R)-Mevalonate <=> ADP + (R)-5-Phosphomevalonate (R02245, EC 2.7.1.36). Catalysed by mevalonate kinase: galK_1 (lgb_00285).
5) (R)-5-Phosphomevalonate <=> (R)-5-Diphosphomevalonate. ATP + (R)-5-Phosphomevalonate <=> ADP + (R)-5-Diphosphomevalonate (R03245, EC 2.7.4.2). Catalysed by phosphomevalonate kinase: lgb_00288.
6) (R)-5-Diphosphomevalonate <=> Isopentenyl diphosphate. ATP + (R)-5-Diphosphomevalonate <=> ADP + Orthophosphate + Isopentenyl diphosphate + CO2 (R01121, EC 4.1.1.33). Catalysed by diphosphomevalonate decarboxylase: lgb_00287.
7) Isopentenyl diphosphate <=> Dimethylallyl diphosphate (R01123, EC 5.3.3.2). Catalysed by isopentenyl-diphosphate Delta-isomerase: fni (lgb_00289).

Semi-phosphorylative Entner-Doudoroff pathway, gluconate => glycerate-3P (module M00308, partly present):
1) D-Gluconic acid <=> 2-Dehydro-3-deoxy-D-gluconate. Reaction R01538.
2) 2-Dehydro-3-deoxy-D-gluconate <=> 2-Dehydro-3-deoxy-6-phospho-D-gluconate. ATP + 2-Dehydro-3-deoxy-D-gluconate <=> ADP + 2-Dehydro-3-deoxy-6-phospho-D-gluconate (R01541, EC 2.7.1.45). Catalysed by 2-dehydro-3-deoxygluconokinase: kdgK (lgb_01400).
3) 2-Dehydro-3-deoxy-6-phospho-D-gluconate <=> D-Glyceraldehyde 3-phosphate + Pyruvate (R05605, EC 4.1.2.14). Catalysed by 2-dehydro-3-deoxyphosphogluconate aldolase / (4S)-4-hydroxy-2-oxoglutarate aldolase: kdgA (lgb_01399).
4) D-Glyceraldehyde 3-phosphate <=> 3-Phospho-D-glyceroyl phosphate. Reaction R01061 (gap), as in step 6 of module M00001.
5) 3-Phospho-D-glyceroyl phosphate <=> 3-Phospho-D-glycerate. Reaction R01512 (pgk), as in step 7 of module M00001.

Cysteine biosynthesis, methionine => cysteine (module M00609, partly present):
1) L-Methionine <=> S-Adenosyl-L-methionine. Orthophosphate + Diphosphate + S-Adenosyl-L-methionine <=> ATP + L-Methionine + H2O (R00177, EC 2.5.1.6). Catalysed by S-adenosylmethionine synthetase: metK (lgb_01710).
2) S-Adenosyl-L-methionine <=> S-Adenosyl-L-homocysteine. Reaction R10404.
3) S-Adenosyl-L-homocysteine <=> S-Ribosyl-L-homocysteine. S-Adenosyl-L-homocysteine + H2O <=> S-Ribosyl-L-homocysteine + Adenine (R00194, EC 3.2.2.9). Catalysed by adenosylhomocysteine nucleosidase: mtnN (lgb_01693).
4) S-Ribosyl-L-homocysteine <=> L-Homocysteine. S-Ribosyl-L-homocysteine <=> (S)-4,5-Dihydroxypentane-2,3-dione + L-Homocysteine (R01291, EC 4.4.1.21). Catalysed by S-ribosylhomocysteine lyase: luxS (lgb_01862).
5) L-Homocysteine <=> L-Cystathionine. Reaction R10305.
6) L-Cystathionine <=> L-Cysteine. Reaction R01001.

Ornithine-ammonia cycle (module M00978, partly present):
1) Ammonia <=> L-Glutamine. ATP + L-Glutamate + Ammonia <=> ADP + Orthophosphate + L-Glutamine (R00253, EC 6.3.1.2). Catalysed by glutamine synthetase: glnA (lgb_01950).
2) L-Glutamine <=> Carbamoyl phosphate. Reaction R00575 (carB, carA), as in step 1 of module M00051.
3) Carbamoyl phosphate <=> L-Citrulline. Carbamoyl phosphate + L-Ornithine <=> Orthophosphate + L-Citrulline (R01398, EC 2.1.3.3). Catalysed by ornithine carbamoyltransferase: arcB (lgb_00103).
4) L-Citrulline <=> N-(L-Arginino)succinate. Reaction R01954.
5) N-(L-Arginino)succinate <=> L-Arginine. Reaction R01086.
6) L-Arginine <=> CO2 + Ammonia. Reaction R13308.

Glutathione biosynthesis, glutamate => glutathione (module M00118, partly present):
1) L-Glutamate <=> gamma-L-Glutamyl-L-cysteine. ATP + L-Glutamate + L-Cysteine <=> ADP + Orthophosphate + gamma-L-Glutamyl-L-cysteine (R00894, EC 6.3.2.2). Catalysed by glutamate---cysteine ligase: gshAB (lgb_00979).
2) gamma-L-Glutamyl-L-cysteine <=> Glutathione. ATP + gamma-L-Glutamyl-L-cysteine + Glycine <=> ADP + Orthophosphate + Glutathione (R00497, EC 6.3.2.3). Catalysed by glutamate---cysteine ligase / glutathione synthase: gshAB.

Glycogen degradation, glycogen => glucose-6P (module M00855, partly present):
1) Starch <=> D-Glucose 1-phosphate. Starch + Orthophosphate <=> Amylose + D-Glucose 1-phosphate (R02111, EC 2.4.1.1). Catalysed by glycogen phosphorylase: glgP (lgb_01435).
2) D-Glucose 1-phosphate <=> D-Glucose 6-phosphate (R08639, EC 5.4.2.2). Catalysed by phosphoglucomutase: pgcA (lgb_01633).

Further reactions:
* 3-Oxohexanoyl-CoA <=> Butanoyl-CoA + Acetyl-CoA. Acetyl-CoA + Butanoyl-CoA <=> CoA + 3-Oxohexanoyl-CoA (R01177, EC 2.3.1.9). Catalysed by acetyl-CoA C-acetyltransferase: thlA.
* Catechol <=> 2-Hydroxymuconate semialdehyde. Catechol + Oxygen <=> 2-Hydroxymuconate semialdehyde (R00816, EC 1.13.11.2). Catalysed by catechol 2,3-dioxygenase: catE (lgb_01481).
* 2-Hydroxymuconate <=> gamma-Oxalocrotonate (R03966, EC 5.3.2.6). Catalysed by 4-oxalocrotonate tautomerase: lgb_01628.
* Acetaldehyde <=> Acetyl-CoA. Acetaldehyde + CoA + NAD+ <=> Acetyl-CoA + NADH + H+ (R00228, EC 1.2.1.10). Catalysed by acetaldehyde dehydrogenase / alcohol dehydrogenase: adhE (lgb_01919).
* 4-Methylcatechol <=> 2-Hydroxy-5-methyl-cis,cis-muconic semialdehyde. 4-Methylcatechol + Oxygen <=> 2-Hydroxy-5-methyl-cis,cis-muconic semialdehyde (R05295, EC 1.13.11.2). Catalysed by catechol 2,3-dioxygenase: catE.
* 2-Hydroxy-5-methyl-cis,cis-muconate <=> 2-Oxo-5-methyl-cis-muconate (R05389, EC 5.3.2.6). Catalysed by 4-oxalocrotonate tautomerase: lgb_01628.
* Pyruvate <=> Phosphoenolpyruvate. ATP + Pyruvate + Orthophosphate <=> AMP + Phosphoenolpyruvate + Diphosphate (R00206, EC 2.7.9.1). Catalysed by pyruvate, orthophosphate dikinase: ppdK (lgb_01156).
* Pyruvate <=> Oxaloacetate. ATP + Pyruvate + HCO3- <=> ADP + Orthophosphate + Oxaloacetate (R00344, EC 6.4.1.1). Catalysed by pyruvate carboxylase: pycA (lgb_00366).
* 5'-Methylthioadenosine <=> 5-Methylthio-D-ribose. 5'-Methylthioadenosine + H2O <=> Adenine + 5-Methylthio-D-ribose (R01401, EC 3.2.2.9). Catalysed by adenosylhomocysteine nucleosidase: mtnN.
* Pyruvate <=> (S)-2-Acetolactate. (S)-2-Acetolactate + CO2 <=> 2 Pyruvate (R00226, EC 2.2.1.6). Catalysed by acetolactate synthase I/II/III large subunit: alsS.
* 3-Methyl-2-oxobutanoic acid <=> L-Valine. L-Valine + 2-Oxoglutarate <=> 3-Methyl-2-oxobutanoic acid + L-Glutamate (R01214, EC 2.6.1.42). Catalysed by branched-chain amino acid aminotransferase: ilvE (lgb_01141).
* 2-Oxobutanoate <=> (S)-2-Aceto-2-hydroxybutanoate. Pyruvate + 2-Oxobutanoate <=> (S)-2-Aceto-2-hydroxybutanoate + CO2 (R08648, EC 2.2.1.6). Catalysed by acetolactate synthase I/II/III large subunit: alsS.
* (S)-3-Methyl-2-oxopentanoic acid <=> L-Isoleucine. L-Isoleucine + 2-Oxoglutarate <=> (S)-3-Methyl-2-oxopentanoic acid + L-Glutamate (R02199, EC 2.6.1.42). Catalysed by branched-chain amino acid aminotransferase: ilvE.
* D-Glycerate <=> 2-Phospho-D-glycerate. D-Glycerate + ATP <=> 2-Phospho-D-glycerate + ADP (R08572, EC 2.7.1.165). Catalysed by glycerate 2-kinase: garK (lgb_00577).
* L-Glutamate <=> L-Glutamyl-tRNA(Glu). tRNA(Glu) + L-Glutamate + ATP <=> L-Glutamyl-tRNA(Glu) + Diphosphate + AMP (R05578, EC 6.1.1.24). Catalysed by nondiscriminating glutamyl-tRNA synthetase: gltX (lgb_00201).
* Protoporphyrin <=> Heme. Protoporphyrin + Fe2+ <=> Heme + 2 H+ (R00310, EC 4.98.1.1). Catalysed by protoporphyrin/coproporphyrin ferrochelatase: hemH (lgb_01725).
* Glycine <=> Ammonia. Glycine + Tetrahydrofolate + NAD+ <=> 5,10-Methylenetetrahydrofolate + Ammonia + CO2 + NADH + H+ (R01221, EC 1.4.1.27). Catalysed by dihydrolipoyl dehydrogenase: pdhD.
* Uridine <=> alpha-D-Ribose 1-phosphate. Uridine + Orthophosphate <=> Uracil + alpha-D-Ribose 1-phosphate (R01876, EC 2.4.2.2). Catalysed by pyrimidine-nucleoside phosphorylase: pdp (lgb_01194).
* Guanosine <=> alpha-D-Ribose 1-phosphate. Guanosine + Orthophosphate <=> Guanine + alpha-D-Ribose 1-phosphate (R02147, EC 2.4.2.1). Catalysed by purine-nucleoside phosphorylase: punA (lgb_00764); purine-nucleoside phosphorylase: deoD (lgb_00765).
